Cardiolipin Biosynthesis CL(16:1(9Z)/14:0/22:5(7Z,10Z,13Z,16Z,19Z)/16:0) (SMP0209507)

Organism: Homo sapiens
Category: Metabolic

Reactions among these elements:
1. Dihydroxyacetone phosphate + NADH => Glycerol 3-phosphate + NAD; enzyme: Glycerol-3-phosphate dehydrogenase [NAD(+)], cytoplasmic (GPD1)

Proteins:
Glycerol-3-phosphate dehydrogenase [NAD(+)], cytoplasmic (GPD1, P21695); 1-Acyl-sn-glycerol-3-phosphate acyltransferase epsilon (AGPAT5, Q9NUQ2); Phosphatidate cytidylyltransferase 2 (CDS2, O95674); CDP-diacylglycerol--glycerol-3-phosphate 3-phosphatidyltransferase, mitochondrial (PGS1, Q32NB8); Phosphatidylglycerophosphatase and protein-tyrosine phosphatase 1 (PTPMT1, Q8WUK0); Cardiolipin synthase (CRLS1, Q9UJA2)

Metabolites:
CDP-DG(16:1(9Z)/14:0); CDP-DG(22:5(7Z,10Z,13Z,16Z,19Z)/16:0); Cytidine monophosphate; Cytidine triphosphate; Dihydroxyacetone phosphate; Glycerol 3-phosphate; LysoPA(16:1(9Z)/0:0); NAD; NADH; PA(16:1(9Z)/14:0); PG(16:0/16:0); PGP(16:1(9Z)/14:0); Tetradecanoyl-CoA 

Description:
Cardiolipin (CL) is an important component of the inner mitochondrial membrane where it constitutes about 20% of the total lipid composition. It is essential for the optimal function of numerous enzymes that are involved in mitochondrial energy metabolism (Wikipedia). Cardiolipin biosynthesis occurs mainly in the mitochondria, but there also exists an alternative synthesis route for CDP-diacylglycerol that takes place in the endoplasmic reticulum. This second route may supplement this pathway. All membrane-localized enzymes are coloured dark green in the image. First, dihydroxyacetone phosphate (or glycerone phosphate) from glycolysis is used by the cytosolic enzyme glycerol-3-phosphate dehydrogenase [NAD(+)] to synthesize sn-glycerol 3-phosphate. Second, the mitochondrial outer membrane enzyme glycerol-3-phosphate acyltransferase esterifies an acyl-group to the sn-1 position of sn-glycerol 3-phosphate to form 1-acyl-sn-glycerol 3-phosphate (lysophosphatidic acid or LPA). Third, the enzyme 1-acyl-sn-glycerol-3-phosphate acyltransferase converts LPA into phosphatidic acid (PA or 1,2-diacyl-sn-glycerol 3-phosphate) by esterifying an acyl-group to the sn-2 position of the glycerol backbone. PA is then transferred to the inner mitochondrial membrane to continue cardiolipin synthesis. Fourth, magnesium-dependent phosphatidate cytidylyltransferase catalyzes the conversion of PA into CDP-diacylglycerol. Fifth, CDP-diacylglycerol--glycerol-3-phosphate 3-phosphatidyltransferase synthesizes phosphatidylglycerophosphate (PGP). Sixth, phosphatidylglycerophosphatase and protein-tyrosine phosphatase dephosphorylates PGP to form phosphatidylglycerol (PG). Last, cardiolipin synthase catalyzes the synthesis of cardiolipin by transferring a phosphatidyl group from a second CDP-diacylglycerol to PG. It requires a divalent metal cation cofactor.

References:
PMID 16678169, PMID 21173190, PMID 22409430, PMID 18238778, PMID 16460752, PMID 24549054, PMID 7772607, PMID 14702039, PMID 17974005